# 2-Oxocarboxylic acid metabolism - Trichodesmium erythraeum
KEGG pathway ter01210
Organism: Trichodesmium erythraeum (Prokaryotes > Bacteria > Cyanobacteriota > Trichodesmium)
Derived from the reference map by orthology, which does not show that the pathway is active here.
Class: Pathway map

Valine/isoleucine biosynthesis, pyruvate => valine / 2-oxobutanoate => isoleucine (module M00019, complete in this genome)
1) Pyruvate => (S)-2-Acetolactate. (S)-2-Acetolactate + CO2 <=> 2 Pyruvate (R00226, EC 2.2.1.6). Catalysed by acetolactate synthase I/II/III large subunit: Tery_1928, Tery_2843; acetolactate synthase I/III small subunit: Tery_1850.
2) (S)-2-Acetolactate <=> 3-Hydroxy-3-methyl-2-oxobutanoic acid (R05071, EC 1.1.1.86). Catalysed by ketol-acid reductoisomerase: Tery_4335.
3) 3-Hydroxy-3-methyl-2-oxobutanoic acid => (R)-2,3-Dihydroxy-3-methylbutanoate. (R)-2,3-Dihydroxy-3-methylbutanoate + NADP+ <=> 3-Hydroxy-3-methyl-2-oxobutanoic acid + NADPH + H+ (R04440, EC 1.1.1.86). Catalysed by ketol-acid reductoisomerase: Tery_4335.
  Alternative to steps 2-3: (S)-2-Acetolactate => (R)-2,3-Dihydroxy-3-methylbutanoate. (R)-2,3-Dihydroxy-3-methylbutanoate + NADP+ <=> (S)-2-Acetolactate + NADPH + H+ (R04439, EC 1.1.1.86). Catalysed by ketol-acid reductoisomerase: Tery_4335.
4) (R)-2,3-Dihydroxy-3-methylbutanoate => 3-Methyl-2-oxobutanoic acid. (R)-2,3-Dihydroxy-3-methylbutanoate <=> 3-Methyl-2-oxobutanoic acid + H2O (R04441, EC 4.2.1.9). Catalysed by dihydroxy-acid dehydratase: Tery_0019.
5) 3-Methyl-2-oxobutanoic acid <=> L-Valine. L-Valine + 2-Oxoglutarate <=> 3-Methyl-2-oxobutanoic acid + L-Glutamate (R01214, EC 2.6.1.42). Catalysed by branched-chain amino acid aminotransferase: Tery_0889.
6) New starting compound: 2-Oxobutanoate => (S)-2-Aceto-2-hydroxybutanoate. Pyruvate + 2-Oxobutanoate <=> (S)-2-Aceto-2-hydroxybutanoate + CO2 (R08648, EC 2.2.1.6). Catalysed by acetolactate synthase I/II/III large subunit: Tery_1928, Tery_2843; acetolactate synthase I/III small subunit: Tery_1850.
7) (S)-2-Aceto-2-hydroxybutanoate <=> (R)-3-Hydroxy-3-methyl-2-oxopentanoate (R05069, EC 1.1.1.86). Catalysed by ketol-acid reductoisomerase: Tery_4335.
8) (R)-3-Hydroxy-3-methyl-2-oxopentanoate => (R)-2,3-Dihydroxy-3-methylpentanoate. (R)-2,3-Dihydroxy-3-methylpentanoate + NADP+ <=> (R)-3-Hydroxy-3-methyl-2-oxopentanoate + NADPH + H+ (R05068, EC 1.1.1.86). Catalysed by ketol-acid reductoisomerase: Tery_4335.
9) (R)-2,3-Dihydroxy-3-methylpentanoate => (S)-3-Methyl-2-oxopentanoic acid. (R)-2,3-Dihydroxy-3-methylpentanoate <=> (S)-3-Methyl-2-oxopentanoic acid + H2O (R05070, EC 4.2.1.9). Catalysed by dihydroxy-acid dehydratase: Tery_0019.
10) (S)-3-Methyl-2-oxopentanoic acid <=> L-Isoleucine. L-Isoleucine + 2-Oxoglutarate <=> (S)-3-Methyl-2-oxopentanoic acid + L-Glutamate (R02199, EC 2.6.1.42). Catalysed by branched-chain amino acid aminotransferase: Tery_0889.

Citrate cycle, first carbon oxidation, oxaloacetate => 2-oxoglutarate (module M00010, complete in this genome)
1) Oxaloacetate + Acetyl-CoA => Citrate. Citrate + CoA <=> Acetyl-CoA + H2O + Oxaloacetate (R00351, EC 2.3.3.1, 2.3.3.5). Catalysed by citrate synthase: Tery_1580.
2) Citrate => Isocitrate. Citrate <=> cis-Aconitate + H2O (R01325, EC 4.2.1.3). Catalysed by aconitate hydratase 2 / 2-methylisocitrate dehydratase: Tery_0664. Then: Isocitrate <=> cis-Aconitate + H2O (R01900, EC 4.2.1.3). Catalysed by aconitate hydratase 2 / 2-methylisocitrate dehydratase: Tery_0664. Alternatively: Citrate <=> Isocitrate (R01324, EC 4.2.1.3). Catalysed by aconitate hydratase 2 / 2-methylisocitrate dehydratase: Tery_0664.
3) Isocitrate => 2-Oxoglutarate. Isocitrate + NADP+ <=> Oxalosuccinate + NADPH + H+ (R01899, EC 1.1.1.42). Catalysed by isocitrate dehydrogenase: Tery_0071. Then: Oxalosuccinate <=> 2-Oxoglutarate + CO2 (R00268, EC 1.1.1.42). Catalysed by isocitrate dehydrogenase: Tery_0071. Alternatively: Isocitrate + NADP+ <=> 2-Oxoglutarate + CO2 + NADPH + H+ (R00267, EC 1.1.1.42). Catalysed by isocitrate dehydrogenase: Tery_0071.

Ornithine biosynthesis, glutamate => ornithine (module M00028, complete in this genome)
1) L-Glutamate => N-Acetyl-L-glutamate. Acetyl-CoA + L-Glutamate <=> CoA + N-Acetyl-L-glutamate (R00259, EC 2.3.1.1). Catalysed by amino-acid N-acetyltransferase: Tery_3873; glutamate N-acetyltransferase / amino-acid N-acetyltransferase: Tery_0043.
2) N-Acetyl-L-glutamate => N-Acetyl-L-glutamate 5-phosphate. ATP + N-Acetyl-L-glutamate <=> ADP + N-Acetyl-L-glutamate 5-phosphate (R02649, EC 2.7.2.8). Catalysed by acetylglutamate kinase: Tery_1153.
3) N-Acetyl-L-glutamate 5-phosphate => N-Acetyl-L-glutamate 5-semialdehyde. N-Acetyl-L-glutamate 5-semialdehyde + Orthophosphate + NADP+ <=> N-Acetyl-L-glutamate 5-phosphate + NADPH + H+ (R03443, EC 1.2.1.38). Catalysed by N-acetyl-gamma-glutamyl-phosphate reductase: Tery_2788.
4) N-Acetyl-L-glutamate 5-semialdehyde => N-Acetylornithine. N-Acetylornithine + 2-Oxoglutarate <=> N-Acetyl-L-glutamate 5-semialdehyde + L-Glutamate (R02283, EC 2.6.1.11). Catalysed by acetylornithine/N-succinyldiaminopimelate aminotransferase: Tery_2649.
5) N-Acetylornithine => L-Ornithine. N-Acetylornithine + L-Glutamate <=> L-Ornithine + N-Acetyl-L-glutamate (R02282, EC 2.3.1.35). Catalysed by glutamate N-acetyltransferase / amino-acid N-acetyltransferase: Tery_0043.

Leucine biosynthesis, 2-oxoisovalerate => 2-oxoisocaproate (module M00432, complete in this genome)
1) 3-Methyl-2-oxobutanoic acid + Acetyl-CoA => alpha-Isopropylmalate. alpha-Isopropylmalate + CoA <=> Acetyl-CoA + 3-Methyl-2-oxobutanoic acid + H2O (R01213, EC 2.3.3.13). Catalysed by 2-isopropylmalate synthase: Tery_0286, Tery_2253, Tery_3757.
2) alpha-Isopropylmalate => (2R,3S)-3-Isopropylmalate. alpha-Isopropylmalate <=> 2-Isopropylmaleate + H2O (R03968, EC 4.2.1.33). Catalysed by 3-isopropylmalate/(R)-2-methylmalate dehydratase large subunit: Tery_2728; 3-isopropylmalate/(R)-2-methylmalate dehydratase small subunit: Tery_1041. Then: (2R,3S)-3-Isopropylmalate <=> 2-Isopropylmaleate + H2O (R04001, EC 4.2.1.33). Catalysed by 3-isopropylmalate/(R)-2-methylmalate dehydratase large subunit: Tery_2728; 3-isopropylmalate/(R)-2-methylmalate dehydratase small subunit: Tery_1041.
3) (2R,3S)-3-Isopropylmalate => 4-Methyl-2-oxopentanoate. (2R,3S)-3-Isopropylmalate + NAD+ <=> (2S)-2-Isopropyl-3-oxosuccinate + NADH + H+ (R04426, EC 1.1.1.85). Catalysed by 3-isopropylmalate dehydrogenase: Tery_4403. Then: 4-Methyl-2-oxopentanoate + CO2 <=> (2S)-2-Isopropyl-3-oxosuccinate (R01652). Non-enzymatic.

Isoleucine biosynthesis, pyruvate => 2-oxobutanoate (module M00535, partly present)
1) Pyruvate => (R)-2-Methylmalate. Reaction R07399. No gene is listed for this step.
2) (R)-2-Methylmalate => 2-Methylmaleate. (R)-2-Methylmalate <=> 2-Methylmaleate + H2O (R03896, EC 4.2.1.35). Catalysed by 3-isopropylmalate/(R)-2-methylmalate dehydratase large subunit: Tery_2728; 3-isopropylmalate/(R)-2-methylmalate dehydratase small subunit: Tery_1041.
3) 2-Methylmaleate => D-erythro-3-Methylmalate. 2-Methylmaleate + H2O <=> D-erythro-3-Methylmalate (R03898, EC 4.2.1.35). Catalysed by 3-isopropylmalate/(R)-2-methylmalate dehydratase large subunit: Tery_2728; 3-isopropylmalate/(R)-2-methylmalate dehydratase small subunit: Tery_1041.
4) D-erythro-3-Methylmalate => 2-Oxobutanoate. 2-Oxobutanoate + CO2 + NADH + H+ <=> D-erythro-3-Methylmalate + NAD+ (R00994, EC 1.1.1.85). Catalysed by 3-isopropylmalate dehydrogenase: Tery_4403.

Further reactions
  L-Aspartate => 4-Phospho-L-aspartate. ATP + L-Aspartate <=> ADP + 4-Phospho-L-aspartate (R00480, EC 2.7.2.4). Catalysed by aspartate kinase: Tery_0087.
  4-Phospho-L-aspartate => L-Aspartate 4-semialdehyde. L-Aspartate 4-semialdehyde + Orthophosphate + NADP+ <=> 4-Phospho-L-aspartate + NADPH + H+ (R02291, EC 1.2.1.11). Catalysed by aspartate-semialdehyde dehydrogenase: Tery_0587.
  Links 2-Oxoglutarate + L-Phenylalanine and L-Glutamate + Phenylpyruvate. L-Phenylalanine + 2-Oxoglutarate <=> Phenylpyruvate + L-Glutamate (R00694, EC 2.6.1.1). Catalysed by aspartate aminotransferase: Tery_0293; aspartate aminotransferase: Tery_3525.
  Links 2-Oxoglutarate + L-Tyrosine and L-Glutamate + 3-(4-Hydroxyphenyl)pyruvate. L-Tyrosine + 2-Oxoglutarate <=> 3-(4-Hydroxyphenyl)pyruvate + L-Glutamate (R00734, EC 2.6.1.1). Catalysed by aspartate aminotransferase: Tery_0293; aspartate aminotransferase: Tery_3525.
  2-Oxoglutarate => Succinyl-CoA. 2-Oxoglutarate + CoA + NAD+ <=> Succinyl-CoA + CO2 + NADH + H+ (R08549, EC 1.2.1.105). Catalysed by dihydrolipoyl dehydrogenase: Tery_3171.
  2-Oxoadipate => Glutaryl-CoA. 2-Oxoadipate + CoA + NAD+ <=> Glutaryl-CoA + CO2 + NADH + H+ (R01933, EC 1.2.1.-). Catalysed by dihydrolipoyl dehydrogenase: Tery_3171.
  Pyruvate => Acetyl-CoA. Pyruvate + CoA + NAD+ <=> Acetyl-CoA + CO2 + NADH + H+ (R00209, EC 1.2.1.104). Catalysed by pyruvate dehydrogenase E1 component subunit alpha: Tery_5066; pyruvate dehydrogenase E1 component subunit beta: Tery_5078; dihydrolipoyl dehydrogenase: Tery_3171; pyruvate dehydrogenase E2 component (dihydrolipoyllysine-residue acetyltransferase): Tery_1831.
  3-Methyl-2-oxobutanoic acid => 2-Methylpropanoyl-CoA. 3-Methyl-2-oxobutanoic acid + CoA + NAD+ <=> 2-Methylpropanoyl-CoA + CO2 + NADH + H+ (R01210, EC 1.2.1.25). Catalysed by dihydrolipoyl dehydrogenase: Tery_3171.
  2-Oxobutanoate <=> (S)-2-Aminobutanoate. (S)-2-Aminobutanoate + 2-Oxoglutarate <=> 2-Oxobutanoate + L-Glutamate (R10991, EC 2.6.1.42). Catalysed by branched-chain amino acid aminotransferase: Tery_0889.
  (S)-3-Methyl-2-oxopentanoic acid => (S)-2-Methylbutanoyl-CoA. (S)-3-Methyl-2-oxopentanoic acid + CoA + NAD+ <=> (S)-2-Methylbutanoyl-CoA + CO2 + NADH + H+ (R03171, EC 1.2.1.25). Catalysed by dihydrolipoyl dehydrogenase: Tery_3171.
  Oxaloacetate <=> L-Aspartate. L-Aspartate + 2-Oxoglutarate <=> Oxaloacetate + L-Glutamate (R00355, EC 2.6.1.1). Catalysed by aspartate aminotransferase: Tery_0293; aspartate aminotransferase: Tery_3525.
  alpha-Isopropylmalate => (2R,3S)-3-Isopropylmalate. (2R,3S)-3-Isopropylmalate <=> alpha-Isopropylmalate (R10170, EC 4.2.1.33). Catalysed by 3-isopropylmalate/(R)-2-methylmalate dehydratase large subunit: Tery_2728; 3-isopropylmalate/(R)-2-methylmalate dehydratase small subunit: Tery_1041.
  (2R,3S)-3-Isopropylmalate => 4-Methyl-2-oxopentanoate. (2R,3S)-3-Isopropylmalate + NAD+ <=> 4-Methyl-2-oxopentanoate + CO2 + NADH + H+ (R10052, EC 1.1.1.85). Catalysed by 3-isopropylmalate dehydrogenase: Tery_4403.
  4-Methyl-2-oxopentanoate <=> L-Leucine. L-Leucine + 2-Oxoglutarate <=> 4-Methyl-2-oxopentanoate + L-Glutamate (R01090, EC 2.6.1.42). Catalysed by branched-chain amino acid aminotransferase: Tery_0889.
  4-Methyl-2-oxopentanoate => 3-Methylbutanoyl-CoA. 4-Methyl-2-oxopentanoate + CoA + NAD+ <=> 3-Methylbutanoyl-CoA + CO2 + NADH + H+ (R01651, EC 1.2.1.25). Catalysed by dihydrolipoyl dehydrogenase: Tery_3171.
  2-(2'-Methylthio)ethylmalic acid <=> 3-(2'-Methylthio)ethylmalic acid (R08620, EC 4.2.1.170). Catalysed by 3-isopropylmalate/(R)-2-methylmalate dehydratase large subunit: Tery_2728.
  Links 2-Oxo-5-methylthiopentanoic acid and Homomethionine. 2-Oxo-5-methylthiopentanoic acid + L-Amino acid <=> Homomethionine + 2-Oxo acid (R08622, EC 2.6.1.-). Catalysed by branched-chain amino acid aminotransferase: Tery_0889.
  2-(3'-Methylthio)propylmalic acid <=> 3-(3'-Methylthio)propylmalic acid (R08624, EC 4.2.1.170). Catalysed by 3-isopropylmalate/(R)-2-methylmalate dehydratase large subunit: Tery_2728.
  Links 2-Oxo-6-methylthiohexanoic acid and Dihomomethionine. 2-Oxo-6-methylthiohexanoic acid + L-Amino acid <=> Dihomomethionine + 2-Oxo acid (R08626, EC 2.6.1.-). Catalysed by branched-chain amino acid aminotransferase: Tery_0889.
  2-(4'-Methylthio)butylmalic acid <=> 3-(4'-Methylthio)butylmalic acid (R08628, EC 4.2.1.170). Catalysed by 3-isopropylmalate/(R)-2-methylmalate dehydratase large subunit: Tery_2728.
  2-(5'-Methylthio)pentylmalic acid <=> 3-(5'-Methylthio)pentylmalic acid (R08634, EC 4.2.1.170). Catalysed by 3-isopropylmalate/(R)-2-methylmalate dehydratase large subunit: Tery_2728.
  2-(6'-Methylthio)hexylmalic acid <=> 3-(6'-Methylthio)hexylmalic acid (R08641, EC 4.2.1.170). Catalysed by 3-isopropylmalate/(R)-2-methylmalate dehydratase large subunit: Tery_2728.
  2-(7'-Methylthio)heptylmalic acid <=> 3-(7'-Methylthio)heptylmalic acid (R08645, EC 4.2.1.170). Catalysed by 3-isopropylmalate/(R)-2-methylmalate dehydratase large subunit: Tery_2728.

Modules complete in this genome
  Valine/isoleucine biosynthesis, pyruvate => valine / 2-oxobutanoate => isoleucine (M00019)
  Ornithine biosynthesis, glutamate => ornithine (M00028)
  Citrate cycle, first carbon oxidation, oxaloacetate => 2-oxoglutarate (M00010)
  Leucine biosynthesis, 2-oxoisovalerate => 2-oxoisocaproate (M00432)
  Pyruvate oxidation, pyruvate => acetyl-CoA (M00307)
